One subsystem of SRR9220087.asm1 (Gibbons-Lab/2021_microbiome_course_data), a genome-scale metabolic model of an organism or community that the file does not name: 3 reactions and 3 genes.
The model file names no subsystems; reactions are grouped by the subsystem or pathway that their identifiers have in BiGG, VMH, KEGG or MetaCyc, so a group may be only a fragment of its pathway.

1. Phosphoribosylamine---glycine ligase, EC 6.3.4.13
   ATP + Glycine + 5-Phospho-beta-D-ribosylamine <=> ADP + N1-(5-Phospho-D-ribosyl)glycinamide + H+ + Phosphate  (cytosol)
   Genes: k141_12_38

2. Phosphoribosylformylglycinamidine cyclo-ligase, EC 6.3.3.1
   ATP + 2-(Formamido)-N1-(5-phospho-D-ribosyl)acetamidine => ADP + 5-amino-1-(5-phospho-D-ribosyl)imidazole + Phosphate + H+  (cytosol)
   Genes: k141_12_26

3. Phosphoribosylaminoimidazole carboxylase  ATP dependent
   5-amino-1-(5-phospho-D-ribosyl)imidazole + ATP + CO2 + H2O => 5-amino-1-(5-phospho-D-ribosyl)imidazole-4-carboxylate + ADP + 2 H+ + Phosphate  (cytosol)
   Genes: k141_12_31

Genes: k141_12_31, k141_12_38, k141_12_26

Subsystem: Purine metabolism (De novo)